176279.9 (emmamglass/Bacterial_Pathogens_GENRE_Database): Folate biosynthesis
Organism: Staphylococcus epidermidis RP62A
19 reactions and 16 genes.
The model file names no subsystems; reactions are grouped by the subsystem or pathway that their identifiers have in BiGG, VMH, KEGG or MetaCyc, so a group may be only a fragment of its pathway.
Identifiers like ser:SERP0373 are KEGG genes, often of other species, which seem to stand in for this genome's matching genes.

1. 7-carboxy-7-carbaguanine:ammonia ligase (ADP-forming) (rxn16824_c), EC 6.3.4.20
   2-amino-4-oxo-4,7-dihydro-3H-pyrrolo[2,3-d]pyrimidine-5-carboxylate + ATP + NH3 → 7-Cyano-7-deazaguanine + H2O + ADP + Phosphate + H+  (cytosol)
   Genes: ser:SERP0373

2. 7-Aminomethyl-7-Carbaguanine:Nadp+ Oxidoreductase (rxn07436_c), EC 1.7.1.13
   2 NADP + Base Q ⇌ 7-Cyano-7-deazaguanine + 2 NADPH + 3 H+  (cytosol)
   Genes: llo:LLO_0515 or ser:SERP0394

3. Gtp 8,9-Hydrolase (rxn00302_c), EC 3.5.4.16
   H2O + GTP → Formamidopyrimidine nucleoside triphosphate + H+  (cytosol)
   Genes: ser:SERP0212 or gsa:FOC50_08435

4. Formamidopyrimidine Nucleoside Triphosphate Amidohydrolase (rxn03419_c), EC 3.5.4.16
   H2O + Formamidopyrimidine nucleoside triphosphate ⇌ 2,5-Diaminopyrimidine nucleoside triphosphate + Formate + H+  (cytosol)
   Genes: ser:SERP0212 or gsa:FOC50_08435

5. 2,5-Diaminopyrimidine Nucleoside Triphosphate Mutase (rxn03421_c), EC 3.5.4.16
   2,5-Diaminopyrimidine nucleoside triphosphate ⇌ 2,5-Diamino-6-(5'-triphosphoryl-3',4'-trihydroxy-2'-oxopentyl)- amino-4-oxopyrimidine  (cytosol)
   Genes: ser:SERP0212 or gsa:FOC50_08435

6. 2-Amino-4-Hydroxy-6-(Erythro-1,2,3-Trihydroxypropyl) Dihydropteridine Triphosphate Hydrolase (rxn03174_c), EC 3.5.4.16
   2,5-Diamino-6-(5'-triphosphoryl-3',4'-trihydroxy-2'-oxopentyl)- amino-4-oxopyrimidine → 7,8-Dihydroneopterin 3'-triphosphate + H2O  (cytosol)
   Genes: ser:SERP0212 or gsa:FOC50_08435

7. 2-Amino-4-Hydroxy-6-(Erythro-1,2,3-Trihydroxypropyl) Dihydropteridine Triphosphate Lyase (rxn02986_c), EC 4.2.3.12
   7,8-Dihydroneopterin 3'-triphosphate ⇌ 6-Pyruvoyltetrahydropterin + Triphosphate  (cytosol)
   Genes: ser:SERP0372

8. 7,8-Dihydroneopterin 3'-Triphosphate Acetaldehyde-Lyase (6-Carboxy-5,6,7,8-Tetrahydropterin And Triphosphate-Forming) (rxn16806_c), EC 4.1.2.50
   H2O + 7,8-Dihydroneopterin 3'-triphosphate ⇌ 2-amino-4-oxo-3,4,5,6,7,8-hexahydropteridine-6-carboxylate + H+ + Acetaldehyde + Triphosphate  (cytosol)
   Genes: ser:SERP0372

9. 2-Amino-4-Hydroxy-6-(Erythro-1,2,3-Trihydroxypropyl) Dihydropteridine Triphosphate Phosphohydrolase (Alkaline Optimum) (rxn03167_c), EC 3.1.3.1
   3 H2O + 7,8-Dihydroneopterin 3'-triphosphate → 3 Phosphate + 2 H+ + Dihydroneopterin  (cytosol)
   Genes: llm:llmg_1854 or ser:SERP2208

10. Dihydroneopterin Aldolase (rxn30368_c), EC 4.1.2.25
   Dihydroneopterin ⇌ Glycolaldehyde + 6-hydroxymethyl dihydropterin  (cytosol)
   Genes: ser:SERP0154

11. 2-amino-4-hydroxy-6-hydroxymethyldihydropteridine diphosphokinase (rxn30396_c), EC 2.7.6.3
   6-hydroxymethyl dihydropterin + ATP ⇌ 2-Amino-4-hydroxy-6-hydroxymethyl-7-8-dihydropteridinediphosphate + AMP + 2 H+  (cytosol)
   Genes: ser:SERP0155

12. (2-amino-4-hydroxy-7,8-dihydropteridin-6-yl)methyl-diphosphate:4-aminobenzoate 2-amino-4-hydroxydihydropteridine-6-methenyltransferase (rxn30380_c), EC 2.5.1.15
   ABEE + 2-Amino-4-hydroxy-6-hydroxymethyl-7-8-dihydropteridinediphosphate → Dihydropteroate + PPi  (cytosol)
   Genes: ser:SERP0153

13. 2-Amino-4-hydroxy-6-hydroxymethyl-7,8-dihydropteridine:4- (rxn30369_c), EC 2.5.1.15
   ABEE + 6-hydroxymethyl dihydropterin ⇌ H2O + Dihydropteroate  (cytosol)
   Genes: ser:SERP0153

14. 7,8-dihydrofolate synthetase (rxn19488_c), EC 6.3.2.12, 6.3.2.17
   ATP + L-Glutamate + Dihydropteroate → ADP + Phosphate + H+ + Dihydrofolate  (cytosol)
   Genes: ser:SERP1227

15. Aminodeoxychorismate Synthase (rxn20499_c), EC 2.6.1.85
   L-Glutamine + Chorismate ⇌ ADC + L-Glutamate  (cytosol)
   Genes: sep:SE0489 or ser:SERP0374

16. Folylpolyglutamate synthase (rxn30129_c), EC 6.3.2.17
   ATP + L-Glutamate + Tetrahydrofolate ⇌ THF-L-glutamate + ADP + Phosphate + H+  (cytosol)
   Genes: ser:SERP1227

17. Tetrahydrofolyl-[Glu](n):L-glutamate gamma-ligase (ADP-forming) (rxn15454_c), EC 6.3.2.17
   ATP + L-Glutamate ⇌ ADP + Phosphate + THF-L-glutamate  (cytosol)
   Genes: ser:SERP1227

18. Aminodeoxychorismate Lyase (rxn19071_c), EC 4.1.3.38
   ADC → Pyruvate + H+ + ABEE  (cytosol)
   Genes: sepp:SEB_00409

19. Molybdenum Cofactor Biosynthesis Protein 1 (rxn24829_c), EC 4.1.99.18
   H2O + GTP → 8-amino-2,12,12-trihydroxy-4,4a,5a,6,9,10,11,11a,12,12a-decahydro-[1,3,2]dioxaphosphinino[4',5':5,6]pyrano[3,2-g]pteridine 2-oxide + PPi + H+  (cytosol)
   Genes: ser:SERP1850